Reactions with no subsystem in Staphylococcus aureus subsp. aureus NCTC 8325 (part 2 of 3)
Subsystem of Staphylococcus aureus subsp. aureus NCTC 8325 (ModelSEED/ProjectNotebooks), a genome-scale metabolic model of Staphylococcus aureus subsp. aureus NCTC 8325. It holds 371 reactions and 232 genes.

reaction | equation | compartment | EC | gene rule | PMID
rxn10203: myristoyl-glycerol-3-phosphate O-acyltransferase | Glycerol-3-phosphate + Myristoyl-CoA → 1-tetradecanoyl-sn-glycerol 3-phosphate + CoA | cytosol | 2.3.1.15 | peg_1146 and peg_1290 | -
rxn08084: 1-tetradecanoyl-sn-glycerol 3-phosphate O-acyltransferase (n-C14:0) | 1-tetradecanoyl-sn-glycerol 3-phosphate + Myristoyl-ACP → ACP + 1,2-ditetradecanoyl-sn-glycerol 3-phosphate | cytosol | 2.3.1.51 | peg_1672 | -
rxn05459: stearyl-ACP:[acyl-carrier-protein] transferase | Octodecanoyl-ACP + CoA ⇌ strcoa + ACP | cytosol | 2.3.1.3 | peg_1147 | -
rxn10213: stearoyl-1-acylglycerol-3-phosphate O-acyltransferase | 1-octadecanoyl-sn-glycerol 3-phosphate + strcoa → 1,2-dioctadecanoyl-sn-glycerol 3-phosphate + CoA | cytosol | 2.3.1.51 | peg_1672 | -
rxn08299: diacylglycerol kinase (n-C18:0) | 1,2-Diacyl-sn-glycerol dioctadecanoyl + ATP ⇌ 1,2-dioctadecanoyl-sn-glycerol 3-phosphate + ADP | cytosol | 2.7.1.107 | peg_1618 | -
rxn08311: CDP-diacylglycerol synthetase (n-C18:0) | 1,2-dioctadecanoyl-sn-glycerol 3-phosphate + CTP ⇌ PPi + CDP-1,2-dioctadecanoylglycerol | cytosol | 2.7.7.41 | peg_1183 | -
rxn05408: 2-methylpropionyl-CoA:[acyl-carrier-protein] transferase | Isobutyryl-CoA + ACP ⇌ isobutyryl-ACP + CoA | cytosol | 2.3.1.0 | peg_1147 | -
rxn05409: 2-methylpropionyl-ACP:malonyl-[acyl-carrier-protein] C-acyltransferase (decarboxylating) | isobutyryl-ACP + Malonyl-acyl-carrierprotein- + H+ → ACP + CO2 + 4-methyl-3-oxo-pentanoyl-ACP | cytosol | 2.3.1.0 | peg_886 and peg_887 | -
rxn05410: 4-methyl-3-oxo-pentanoyl-ACP:NADP+ oxidoreductase | H+ + NADPH + 4-methyl-3-oxo-pentanoyl-ACP ⇌ 4-methyl-3-hydroxy-pentanoyl-ACP + NADP | cytosol | 1.1.1.0 | peg_1164 | -
rxn05411: 4-methyl-3-hydroxy-pentanoyl-ACP hydro-lyase | 4-methyl-3-hydroxy-pentanoyl-ACP ⇌ 4-methyl-trans-pent-2-enoyl-ACP + H2O | cytosol | 4.2.1.0 | peg_2207 | -
rxn05445: 4-methyl-trans-pent-2-enoyl-ACP:NAD+ oxidoreductase (A-specific) | 4-methyl-trans-pent-2-enoyl-ACP + H+ + NADH → NAD + 4-methyl-pentanoyl-ACP | cytosol | 1.3.1.0 | peg_909 | -
rxn05413: 4-methyl-pentanoyl-ACP:malonyl-[acyl-carrier-protein] C-acyltransferase (decarboxylating) | Malonyl-acyl-carrierprotein- + H+ + 4-methyl-pentanoyl-ACP → ACP + CO2 + 6-methyl-3-oxo-heptanoyl-ACP | cytosol | 2.3.1.0 | peg_886 and peg_887 | -
rxn05414: 6-methyl-3-oxo-heptanoyl-ACP:NADP+ oxidoreductase | H+ + NADPH + 6-methyl-3-oxo-heptanoyl-ACP ⇌ 6-methyl-3-hydroxy-heptanoyl-ACP + NADP | cytosol | 1.1.1.0 | peg_1164 | -
rxn05415: 6-methyl-3-hydroxy-heptanoyl-ACP hydro-lyase | 6-methyl-3-hydroxy-heptanoyl-ACP ⇌ 6-methyl-trans-hept-2-enoyl-ACP + H2O | cytosol | 4.2.1.0 | peg_2207 | -
rxn05446: 6-methyl-trans-hept-2-enoyl-ACP:NAD+ oxidoreductase (A-specific) | 6-methyl-trans-hept-2-enoyl-ACP + H+ + NADH → NAD + 6-methyl-heptanoyl-ACP | cytosol | 1.3.1.0 | peg_909 | -
rxn05417: 6-methyl-heptanoyl-ACP:malonyl-[acyl-carrier-protein] C-acyltransferase (decarboxylating) | Malonyl-acyl-carrierprotein- + H+ + 6-methyl-heptanoyl-ACP → ACP + CO2 + 8-methyl-3-oxo-nonanoyl-ACP | cytosol | 2.3.1.0 | peg_886 and peg_887 | -
rxn05418: 8-methyl-3-oxo-nonanoyl-ACP:NADP+ oxidoreductase | H+ + NADPH + 8-methyl-3-oxo-nonanoyl-ACP ⇌ NADP + 8-methyl-3-hydroxy-nonanoyl-ACP | cytosol | 1.1.1.0 | peg_1164 | -
rxn05419: 8-methyl-3-hydroxy-nonanoyl-ACP hydro-lyase | 8-methyl-3-hydroxy-nonanoyl-ACP ⇌ 8-methyl-trans-non-2-enoyl-ACP + H2O | cytosol | 4.2.1.0 | peg_2207 | -
rxn05447: 8-methyl-trans-non-2-enoyl-ACP:NAD+ oxidoreductase (A-specific) | 8-methyl-trans-non-2-enoyl-ACP + H+ + NADH → 8-methyl-nonanoyl-ACP + NAD | cytosol | 1.3.1.0 | peg_909 | -
rxn05421: 8-methyl-nonanoyl-ACP:malonyl-[acyl-carrier-protein] C-acyltransferase (decarboxylating) | 8-methyl-nonanoyl-ACP + Malonyl-acyl-carrierprotein- + H+ → 10-methyl-3-oxo-undecanoyl-ACP + ACP + CO2 | cytosol | 2.3.1.0 | peg_886 and peg_887 | -
rxn05422: 10-methyl-3-oxo-undecanoyl-ACP:NADP+ oxidoreductase | 10-methyl-3-oxo-undecanoyl-ACP + H+ + NADPH ⇌ 10-methyl-3-hydroxy-undecanoyl-ACP + NADP | cytosol | 1.1.1.0 | peg_1164 | -
rxn05423: 10-methyl-3-hydroxy-undecanoyl-ACP hydro-lyase | 10-methyl-3-hydroxy-undecanoyl-ACP ⇌ 10-methyl-trans-undec-2-enoyl-ACP + H2O | cytosol | 4.2.1.0 | peg_2207 | -
rxn05448: 10-methyl-trans-undec-2-enoyl-ACP:NAD+ oxidoreductase (A-specific) | H+ + NADH + 10-methyl-trans-undec-2-enoyl-ACP → NAD + 10-methyl-undecanoyl-ACP | cytosol | 1.3.1.0 | peg_909 | -
rxn05425: 10-methyl-undecanoyl-ACP:malonyl-[acyl-carrier-protein] C-acyltransferase (decarboxylating) | Malonyl-acyl-carrierprotein- + H+ + 10-methyl-undecanoyl-ACP → ACP + 12-methyl-3-oxo-tridecanoyl-ACP + CO2 | cytosol | 2.3.1.0 | peg_886 and peg_887 | -
rxn05426: 12-methyl-3-oxo-tridecanoyl-ACP:NADP+ oxidoreductase | H+ + 12-methyl-3-oxo-tridecanoyl-ACP + NADPH ⇌ NADP + 12-methyl-3-hydroxy-tridecanoyl-ACP | cytosol | 1.1.1.0 | peg_1164 | -
rxn05427: 12-methyl-3-hydroxy-tridecanoyl-ACP hydro-lyase | 12-methyl-3-hydroxy-tridecanoyl-ACP ⇌ 12-methyl-trans-tridec-2-enoyl-ACP + H2O | cytosol | 4.2.1.0 | peg_2207 | -
rxn05449: 12-methyl-trans-tridec-2-enoyl-ACP:NAD+ oxidoreductase (A-specific) | 12-methyl-trans-tridec-2-enoyl-ACP + H+ + NADH → NAD + 12-methyl-tridecanoyl-ACP | cytosol | 1.3.1.0 | peg_909 | -
rxn05429: 12-methyl-tridecanoyl-ACP:malonyl-[acyl-carrier-protein] C-acyltransferase (decarboxylating) | Malonyl-acyl-carrierprotein- + H+ + 12-methyl-tridecanoyl-ACP → ACP + CO2 + 14-methyl-3-oxo-pentadecanoyl-ACP | cytosol | 2.3.1.0 | peg_886 and peg_887 | -
rxn05430: 14-methyl-3-oxo-pentadecanoyl-ACP:NADP+ oxidoreductase | H+ + NADPH + 14-methyl-3-oxo-pentadecanoyl-ACP ⇌ NADP + 14-methyl-3-hydroxy-pentadecanoyl-ACP | cytosol | 1.1.1.0 | peg_1164 | -
rxn05431: 14-methyl-3-hydroxy-pentadecanoyl-ACP hydro-lyase | 14-methyl-3-hydroxy-pentadecanoyl-ACP ⇌ 14-methyl-trans-pentadec-2-enoyl-ACP + H2O | cytosol | 4.2.1.0 | peg_2207 | -
rxn05450: 14-methyl-trans-pentadec-2-enoyl-ACP:NAD+ oxidoreductase (A-specific) | H+ + NADH + 14-methyl-trans-pentadec-2-enoyl-ACP → NAD + 14-methyl-pentadecanoyl-ACP | cytosol | 1.3.1.0 | peg_909 | -
rxn05385: 5-methyl-3-oxo-hexanoyl-ACP:NADP+ oxidoreductase | H+ + 5-methyl-3-oxo-hexanoyl-ACP + NADPH ⇌ NADP + 5-methyl-3-hydroxy-hexanoyl-ACP | cytosol | 1.1.1.0 | peg_1164 | -
rxn05386: 5-methyl-3-hydroxy-hexanoyl-ACP hydro-lyase | 5-methyl-3-hydroxy-hexanoyl-ACP ⇌ 5-methyl-trans-hex-2-enoyl-ACP + H2O | cytosol | 4.2.1.0 | peg_2207 | -
rxn05439: 5-methyl-trans-hex-2-enoyl-ACP:NAD+ oxidoreductase (A-specific) | 5-methyl-trans-hex-2-enoyl-ACP + H+ + NADH → 5-methyl-hexanoyl-ACP + NAD | cytosol | 1.3.1.0 | peg_909 | -
rxn05388: 5-methyl-hexanoyl-ACP:malonyl-[acyl-carrier-protein] C-acyltransferase (decarboxylating) | 5-methyl-hexanoyl-ACP + Malonyl-acyl-carrierprotein- + H+ → 7-methyl-3-oxo-octanoyl-ACP + ACP + CO2 | cytosol | 2.3.1.0 | peg_886 and peg_887 | -
rxn05389: 7-methyl-3-oxo-octanoyl-ACP:NADP+ oxidoreductase | 7-methyl-3-oxo-octanoyl-ACP + H+ + NADPH ⇌ 7-methyl-3-hydroxy-octanoyl-ACP + NADP | cytosol | 1.1.1.0 | peg_1164 | -
rxn05390: 7-methyl-3-hydroxy-octanoyl-ACP hydro-lyase | 7-methyl-3-hydroxy-octanoyl-ACP ⇌ 7-methyl-trans-oct-2-enoyl-ACP + H2O | cytosol | 4.2.1.0 | peg_2207 | -
rxn05440: 7-methyl-trans-oct-2-enoyl-ACP:NAD+ oxidoreductase (A-specific) | 7-methyl-trans-oct-2-enoyl-ACP + H+ + NADH → NAD + 7-methyl-octanoyl-ACP | cytosol | 1.3.1.0 | peg_909 | -
rxn05392: 7-methyl-octanoyl-ACP:malonyl-[acyl-carrier-protein] C-acyltransferase (decarboxylating) | Malonyl-acyl-carrierprotein- + H+ + 7-methyl-octanoyl-ACP → ACP + CO2 + 9-methyl-3-oxo-decanoyl-ACP | cytosol | 2.3.1.0 | peg_886 and peg_887 | -
rxn05393: 9-methyl-3-oxo-decanoyl-ACP:NADP+ oxidoreductase | H+ + NADPH + 9-methyl-3-oxo-decanoyl-ACP ⇌ NADP + 9-methyl-3-hydroxy-decanoyl-ACP | cytosol | 1.1.1.0 | peg_1164 | -
rxn05394: 9-methyl-3-hydroxy-decanoyl-ACP hydro-lyase | 9-methyl-3-hydroxy-decanoyl-ACP ⇌ 9-methyl-trans-dec-2-enoyl-ACP + H2O | cytosol | 4.2.1.0 | peg_2207 | -
rxn05441: 9-methyl-trans-dec-2-enoyl-ACP:NAD+ oxidoreductase (A-specific) | H+ + NADH + 9-methyl-trans-dec-2-enoyl-ACP → 9-methyl-decanoyl-ACP + NAD | cytosol | 1.3.1.0 | peg_909 | -
rxn05396: 9-methyl-decanoyl-ACP:malonyl-[acyl-carrier-protein] C-acyltransferase (decarboxylating) | 9-methyl-decanoyl-ACP + Malonyl-acyl-carrierprotein- + H+ → ACP + CO2 + 11-methyl-3-oxo-dodecanoyl-ACP | cytosol | 2.3.1.0 | peg_886 and peg_887 | -
rxn05397: 11-methyl-3-oxo-dodecanoyl-ACP:NADP+ oxidoreductase | H+ + NADPH + 11-methyl-3-oxo-dodecanoyl-ACP ⇌ NADP + 11-methyl-3-hydroxy-dodecanoyl-ACP | cytosol | 1.1.1.0 | peg_1164 | -
rxn05398: 11-methyl-3-hydroxy-dodecanoyl-ACP hydro-lyase | 11-methyl-3-hydroxy-dodecanoyl-ACP ⇌ 11-methyl-trans-dodec-2-enoyl-ACP + H2O | cytosol | 4.2.1.0 | peg_2207 | -
rxn05442: 11-methyl-trans-dodec-2-enoyl-ACP:NAD+ oxidoreductase (A-specific) | H+ + NADH + 11-methyl-trans-dodec-2-enoyl-ACP → NAD + 11-methyl-dodecanoyl-ACP | cytosol | 1.3.1.0 | peg_909 | -
rxn05400: 11-methyl-dodecanoyl-ACP:malonyl-[acyl-carrier-protein] C-acyltransferase (decarboxylating) | Malonyl-acyl-carrierprotein- + H+ + 11-methyl-dodecanoyl-ACP → ACP + 13-methyl-3-oxo-tetra-decanoyl-ACP + CO2 | cytosol | 2.3.1.0 | peg_886 and peg_887 | -
rxn05401: 13-methyl-3-oxo-tetra-decanoyl-ACP:NADP+ oxidoreductase | H+ + 13-methyl-3-oxo-tetra-decanoyl-ACP + NADPH ⇌ NADP + 13-methyl-3-hydroxy-tetra-decanoyl-ACP | cytosol | 1.1.1.0 | peg_1164 | -
rxn05402: 13-methyl-3-hydroxy-tetra-decanoyl-ACP hydro-lyase | 13-methyl-3-hydroxy-tetra-decanoyl-ACP ⇌ 13-methyl-trans-tetra-dec-2-enoyl-ACP + H2O | cytosol | 4.2.1.0 | peg_2207 | -
rxn05443: 13-methyl-trans-tetra-dec-2-enoyl-ACP:NAD+ oxidoreductase (A-specific) | 13-methyl-trans-tetra-dec-2-enoyl-ACP + H+ + NADH → 13-methyl-tetra-decanoyl-ACP + NAD | cytosol | 1.3.1.0 | peg_909 | -
rxn05404: 13-methyl-tetra-decanoyl-ACP:malonyl-[acyl-carrier-protein] C-acyltransferase (decarboxylating) | 13-methyl-tetra-decanoyl-ACP + Malonyl-acyl-carrierprotein- + H+ → 15-methyl-3-oxo-hexa-decanoyl-ACP + ACP + CO2 | cytosol | 2.3.1.0 | peg_886 and peg_887 | -
rxn05405: 15-methyl-3-oxo-hexa-decanoyl-ACP:NADP+ oxidoreductase | 15-methyl-3-oxo-hexa-decanoyl-ACP + H+ + NADPH ⇌ 15-methyl-3-hydroxy-hexa-decanoyl-ACP + NADP | cytosol | 1.1.1.0 | peg_1164 | -
rxn05406: 15-methyl-3-hydroxy-hexa-decanoyl-ACP hydro-lyase | 15-methyl-3-hydroxy-hexa-decanoyl-ACP ⇌ 15-methyl-trans-hexa-dec-2-enoyl-ACP + H2O | cytosol | 4.2.1.0 | peg_2207 | -
rxn05444: 15-methyl-trans-hexa-dec-2-enoyl-ACP:NAD+ oxidoreductase (A-specific) | H+ + NADH + 15-methyl-trans-hexa-dec-2-enoyl-ACP → NAD + 15-methyl-hexa-decanoyl-ACP | cytosol | 1.3.1.0 | peg_909 | -
rxn05360: 4-methyl-3-oxo-hexanoyl-ACP:NADP+ oxidoreductase | H+ + NADPH + 4-methyl-3-oxo-hexanoyl-ACP ⇌ NADP + 4-methyl-3-hydroxy-hexanoyl-ACP | cytosol | 1.1.1.0 | peg_1164 | -
rxn05361: 4-methyl-3-hydroxy-hexanoyl-ACP hydro-lyase | 4-methyl-3-hydroxy-hexanoyl-ACP ⇌ 4-methyl-trans-hex-2-enoyl-ACP + H2O | cytosol | 4.2.1.0 | peg_2207 | -
rxn05433: 4-methyl-trans-hex-2-enoyl-ACP:NAD+ oxidoreductase (A-specific) | H+ + NADH + 4-methyl-trans-hex-2-enoyl-ACP → 4-methyl-hexanoyl-ACP + NAD | cytosol | 1.3.1.0 | peg_909 | -
rxn05363: 4-methyl-hexanoyl-ACP:malonyl-[acyl-carrier-protein] C-acyltransferase (decarboxylating) | 4-methyl-hexanoyl-ACP + Malonyl-acyl-carrierprotein- + H+ → ACP + CO2 + 6-methyl-3-oxo-octanoyl-ACP | cytosol | 2.3.1.0 | peg_886 and peg_887 | -
rxn05364: 6-methyl-3-oxo-octanoyl-ACP:NADP+ oxidoreductase | H+ + NADPH + 6-methyl-3-oxo-octanoyl-ACP ⇌ 6-methyl-3-hydroxy-octanoyl-ACP + NADP | cytosol | 1.1.1.0 | peg_1164 | -
rxn05365: 6-methyl-3-hydroxy-octanoyl-ACP hydro-lyase | 6-methyl-3-hydroxy-octanoyl-ACP ⇌ 6-methyl-trans-oct-2-enoyl-ACP + H2O | cytosol | 4.2.1.0 | peg_2207 | -
rxn05434: 6-methyl-trans-oct-2-enoyl-ACP:NAD+ oxidoreductase (A-specific) | H+ + NADH + 6-methyl-trans-oct-2-enoyl-ACP → 6-methyl-octanoyl-ACP + NAD | cytosol | 1.3.1.0 | peg_909 | -
rxn05367: 6-methyl-octanoyl-ACP:malonyl-[acyl-carrier-protein] C-acyltransferase (decarboxylating) | 6-methyl-octanoyl-ACP + Malonyl-acyl-carrierprotein- + H+ → 8-methyl-3-oxo-decanoyl-ACP + ACP + CO2 | cytosol | 2.3.1.0 | peg_886 and peg_887 | -
rxn05368: 8-methyl-3-oxo-decanoyl-ACP:NADP+ oxidoreductase | 8-methyl-3-oxo-decanoyl-ACP + H+ + NADPH ⇌ NADP + 8-methyl-3-hydroxy-decanoyl-ACP | cytosol | 1.1.1.0 | peg_1164 | -
rxn05369: 8-methyl-3-hydroxy-decanoyl-ACP hydro-lyase | 8-methyl-3-hydroxy-decanoyl-ACP ⇌ 8-methyl-trans-dec-2-enoyl-ACP + H2O | cytosol | 4.2.1.0 | peg_2207 | -
rxn05435: 8-methyl-trans-dec-2-enoyl-ACP:NAD+ oxidoreductase (A-specific) | H+ + NADH + 8-methyl-trans-dec-2-enoyl-ACP → NAD + 8-methyl-decanoyl-ACP | cytosol | 1.3.1.0 | peg_909 | -
rxn05371: 8-methyl-decanoyl-ACP:malonyl-[acyl-carrier-protein] C-acyltransferase (decarboxylating) | Malonyl-acyl-carrierprotein- + H+ + 8-methyl-decanoyl-ACP → ACP + CO2 + 10-methyl-3-oxo-dodecanoyl-ACP | cytosol | 2.3.1.0 | peg_886 and peg_887 | -
rxn05372: 10-methyl-3-oxo-dodecanoyl-ACP:NADP+ oxidoreductase | H+ + NADPH + 10-methyl-3-oxo-dodecanoyl-ACP ⇌ NADP + 10-methyl-3-hydroxy-dodecanoyl-ACP | cytosol | 1.1.1.0 | peg_1164 | -
rxn05373: 10-methyl-3-hydroxy-dodecanoyl-ACP hydro-lyase | 10-methyl-3-hydroxy-dodecanoyl-ACP ⇌ 10-methyl-trans-dodec-2-enoyl-ACP + H2O | cytosol | 4.2.1.0 | peg_2207 | -
rxn05436: 10-methyl-trans-dodec-2-enoyl-ACP:NAD+ oxidoreductase (A-specific) | 10-methyl-trans-dodec-2-enoyl-ACP + H+ + NADH → 10-methyl-dodecanoyl-ACP + NAD | cytosol | 1.3.1.0 | peg_909 | -
rxn05375: 10-methyl-dodecanoyl-ACP:malonyl-[acyl-carrier-protein] C-acyltransferase (decarboxylating) | 10-methyl-dodecanoyl-ACP + Malonyl-acyl-carrierprotein- + H+ → 12-methyl-3-oxo-tetra-decanoyl-ACP + ACP + CO2 | cytosol | 2.3.1.0 | peg_886 and peg_887 | -
rxn05376: 12-methyl-3-oxo-tetra-decanoyl-ACP:NADP+ oxidoreductase | 12-methyl-3-oxo-tetra-decanoyl-ACP + H+ + NADPH ⇌ 12-methyl-3-hydroxy-tetra-decanoyl-ACP + NADP | cytosol | 1.1.1.0 | peg_1164 | -
rxn05377: 12-methyl-3-hydroxy-tetra-decanoyl-ACP hydro-lyase | 12-methyl-3-hydroxy-tetra-decanoyl-ACP ⇌ 12-methyl-trans-tetra-dec-2-enoyl-ACP + H2O | cytosol | 4.2.1.0 | peg_2207 | -
rxn05437: 12-methyl-trans-tetra-dec-2-enoyl-ACP:NAD+ oxidoreductase (A-specific) | 12-methyl-trans-tetra-dec-2-enoyl-ACP + H+ + NADH → NAD + 12-methyl-tetra-decanoyl-ACP | cytosol | 1.3.1.0 | peg_909 | -
rxn05379: 12-methyl-tetra-decanoyl-ACP:malonyl-[acyl-carrier-protein] C-acyltransferase (decarboxylating) | Malonyl-acyl-carrierprotein- + H+ + 12-methyl-tetra-decanoyl-ACP → ACP + CO2 + 14-methyl-3-oxo-hexa-decanoyl-ACP | cytosol | 2.3.1.0 | peg_886 and peg_887 | -
rxn05380: 14-methyl-3-oxo-hexa-decanoyl-ACP:NADP+ oxidoreductase | H+ + NADPH + 14-methyl-3-oxo-hexa-decanoyl-ACP ⇌ 14-methyl-3-hydroxy-hexa-decanoyl-ACP + NADP | cytosol | 1.1.1.0 | peg_1164 | -
rxn05381: 14-methyl-3-hydroxy-hexa-decanoyl-ACP hydro-lyase | 14-methyl-3-hydroxy-hexa-decanoyl-ACP ⇌ 14-methyl-trans-hexa-dec-2-enoyl-ACP + H2O | cytosol | 4.2.1.0 | peg_2207 | -
rxn05438: 14-methyl-trans-hexa-dec-2-enoyl-ACP:NAD+ oxidoreductase (A-specific) | 14-methyl-trans-hexa-dec-2-enoyl-ACP + H+ + NADH → 14-methyl-hexa-decanoyl-ACP + NAD | cytosol | 1.3.1.0 | peg_909 | -
rxn08088: 1-octadecanoyl-sn-glycerol 3-phosphate O-acyltransferase (n-C18:0) | 1-octadecanoyl-sn-glycerol 3-phosphate + Octadecanoyl-ACP → 1,2-dioctadecanoyl-sn-glycerol 3-phosphate + ACP | cytosol | 2.3.1.51 | peg_1672 | -
rxn08801: Lysophospholipase L1 (2-acylglycerophosphotidate, n-C18:0) (periplasm) | 1-octadecanoyl-sn-glycerol 3-phosphate + H2O ⇌ H+ + Glycerol-3-phosphate + ocdca | cytosol | 3.1.1.5 | peg_1223 or peg_1777 | -
rxn08550: glycerol-3-phosphate acyltransferase (C16:1) | Hexadecenoyl-ACP + Glycerol-3-phosphate → ACP + 1-hexadec-9-enoyl-sn-glycerol 3-phosphate | cytosol | 2.3.1.15 | peg_1146 and peg_1290 | -
rxn08087: 1-hexadec-7-enoyl-sn-glycerol 3-phosphate O-acyltransferase (n-C16:1) | Hexadecenoyl-ACP + 1-hexadec-9-enoyl-sn-glycerol 3-phosphate → 1,2-dihexadec-9-enoyl-sn-glycerol 3-phosphate + ACP | cytosol | 2.3.1.51 | peg_1672 | -
rxn08298: diacylglycerol kinase (n-C16:1) | 1,2-Diacyl-sn-glycerol dihexadec-9-enoyl + ATP ⇌ 1,2-dihexadec-9-enoyl-sn-glycerol 3-phosphate + ADP | cytosol | 2.7.1.107 | peg_1618 | -
rxn08310: CDP-diacylglycerol synthetase (n-C16:1) | 1,2-dihexadec-9-enoyl-sn-glycerol 3-phosphate + CTP ⇌ PPi + CDP-1,2-dihexadec-9-enoylglycerol | cytosol | 2.7.7.41 | peg_1183 | -
rxn08800: Lysophospholipase L1 (2-acylglycerophosphotidate, n-C16:1) (periplasm) | 1-hexadec-9-enoyl-sn-glycerol 3-phosphate + H2O ⇌ hexadecenoate + H+ + Glycerol-3-phosphate | cytosol | 3.1.1.5 | peg_1223 or peg_1777 | -
rxn08552: glycerol-3-phosphate acyltransferase (C18:1) | Octadecenoyl-ACP + Glycerol-3-phosphate → 1-octadec-11-enoyl-sn-glycerol 3-phosphate + ACP | cytosol | 2.3.1.15 | peg_1146 and peg_1290 | -
rxn08089: 1-octadec-7-enoyl-sn-glycerol 3-phosphate O-acyltransferase (n-C18:1) | 1-octadec-11-enoyl-sn-glycerol 3-phosphate + Octadecenoyl-ACP → 1,2-dioctadec-11-enoyl-sn-glycerol 3-phosphate + ACP | cytosol | 2.3.1.51 | peg_1672 | -
rxn08312: CDP-diacylglycerol synthetase (n-C18:1) | CTP + 1,2-dioctadec-11-enoyl-sn-glycerol 3-phosphate ⇌ PPi + CDP-1,2-dioctadec-11-enoylglycerol | cytosol | 2.7.7.41 | peg_1183 | -
rxn08300: diacylglycerol kinase (n-C18:1) | 1,2-Diacyl-sn-glycerol dioctadec-11-enoyl + ATP ⇌ 1,2-dioctadec-11-enoyl-sn-glycerol 3-phosphate + ADP | cytosol | 2.7.1.107 | peg_1618 | -
rxn08802: Lysophospholipase L1 (2-acylglycerophosphotidate, n-C18:1) (periplasm) | 1-octadec-11-enoyl-sn-glycerol 3-phosphate + H2O ⇌ H+ + Glycerol-3-phosphate + octadecenoate | cytosol | 3.1.1.5 | peg_1223 or peg_1777 | -
rxn08546: glycerol-3-phosphate acyltransferase (C12:0) | Dodecanoyl-ACP + Glycerol-3-phosphate → 1-dodecanoyl-sn-glycerol 3-phosphate + ACP | cytosol | 2.3.1.15 | peg_1146 and peg_1290 | -
rxn08083: 1-tetradecanoyl-sn-glycerol 3-phosphate O-acyltransferase (n-C12:0) | Dodecanoyl-ACP + 1-dodecanoyl-sn-glycerol 3-phosphate → 1,2-didodecanoyl-sn-glycerol 3-phosphate + ACP | cytosol | 2.3.1.51 | peg_1672 | -
rxn08294: diacylglycerol kinase (n-C12:0) | 1,2-Diacyl-sn-glycerol didodecanoyl + ATP ⇌ 1,2-didodecanoyl-sn-glycerol 3-phosphate + ADP | cytosol | 2.7.1.107 | peg_1618 | -
rxn08306: CDP-diacylglycerol synthetase (n-C12:0) | 1,2-didodecanoyl-sn-glycerol 3-phosphate + CTP ⇌ PPi + CDP-1,2-didodecanoylglycerol | cytosol | 2.7.7.41 | peg_1183 | -
rxn08548: glycerol-3-phosphate acyltransferase (C14:1) | Glycerol-3-phosphate + Tetradecenoyl-ACP → 1-tetradec-7-enoyl-sn-glycerol 3-phosphate + ACP | cytosol | 2.3.1.15 | peg_1146 and peg_1290 | -
rxn08085: 1-tetradec-7-enoyl-sn-glycerol 3-phosphate O-acyltransferase (n-C14:1) | 1-tetradec-7-enoyl-sn-glycerol 3-phosphate + Tetradecenoyl-ACP → 1,2-ditetradec-7-enoyl-sn-glycerol 3-phosphate + ACP | cytosol | 2.3.1.51 | peg_1672 | -
rxn08296: diacylglycerol kinase (n-C14:1) | 1,2-Diacyl-sn-glycerol ditetradec-7-enoyl + ATP ⇌ 1,2-ditetradec-7-enoyl-sn-glycerol 3-phosphate + ADP | cytosol | 2.7.1.107 | peg_1618 | -
rxn08308: CDP-diacylglycerol synthetase (n-C14:1) | 1,2-ditetradec-7-enoyl-sn-glycerol 3-phosphate + CTP ⇌ PPi + CDP-1,2-ditetradec-7-enoylglycerol | cytosol | 2.7.7.41 | peg_1183 | -
rxn08547: glycerol-3-phosphate acyltransferase (C14:0) | Glycerol-3-phosphate + Myristoyl-ACP → 1-tetradecanoyl-sn-glycerol 3-phosphate + ACP | cytosol | 2.3.1.15 | peg_1146 and peg_1290 | -
rxn08549: glycerol-3-phosphate acyltransferase (C16:0) | Glycerol-3-phosphate + Palmitoyl-ACP → ACP + 1-hexadecanoyl-sn-glycerol 3-phosphate | cytosol | 2.3.1.15 | peg_1146 and peg_1290 | -
rxn08086: 1-hexadecanoyl-sn-glycerol 3-phosphate O-acyltransferase (n-C16:0) | 1-hexadecanoyl-sn-glycerol 3-phosphate + Palmitoyl-ACP → 1,2-dihexadecanoyl-sn-glycerol 3-phosphate + ACP | cytosol | 2.3.1.51 | peg_1672 | -
rxn08297: diacylglycerol kinase (n-C16:0) | 1,2-Diacyl-sn-glycerol dihexadecanoyl + ATP ⇌ 1,2-dihexadecanoyl-sn-glycerol 3-phosphate + ADP | cytosol | 2.7.1.107 | peg_1618 | -
rxn08309: CDP-diacylglycerol synthetase (n-C16:0) | 1,2-dihexadecanoyl-sn-glycerol 3-phosphate + CTP ⇌ PPi + CDP-1,2-dihexadecanoylglycerol | cytosol | 2.7.7.41 | peg_1183 | -
rxn10211: palmitoyl-1-acylglycerol-3-phosphate O-acyltransferase | 1-hexadecanoyl-sn-glycerol 3-phosphate + Palmitoyl-CoA → 1,2-dihexadecanoyl-sn-glycerol 3-phosphate + CoA | cytosol | 2.3.1.51 | peg_1672 | -
rxn10202: palmitoyl-glycerol-3-phosphate O-acyltransferase | Glycerol-3-phosphate + Palmitoyl-CoA → 1-hexadecanoyl-sn-glycerol 3-phosphate + CoA | cytosol | 2.3.1.15 | peg_1146 and peg_1290 | -
rxn08821: Lysophospholipase L2 (2-acylglycerophosphotidate, n-C16:1) | 2-hexadec-9-enoyl-sn-glycerol 3-phosphate + H2O ⇌ hexadecenoate + H+ + Glycerol-3-phosphate | cytosol | 3.1.1.5 | peg_1223 or peg_1777 | -
rxn08820: Lysophospholipase L2 (2-acylglycerophosphotidate, n-C16:0) | 2-hexadecanoyl-sn-glycerol 3-phosphate + H2O ⇌ Palmitate + H+ + Glycerol-3-phosphate | cytosol | 3.1.1.5 | peg_1223 or peg_1777 | -
rxn08823: Lysophospholipase L2 (2-acylglycerophosphotidate, n-C18:1) | 2-octadec-11-enoyl-sn-glycerol 3-phosphate + H2O ⇌ H+ + Glycerol-3-phosphate + octadecenoate | cytosol | 3.1.1.5 | peg_1223 or peg_1777 | -
rxn08822: Lysophospholipase L2 (2-acylglycerophosphotidate, n-C18:0) | 2-octadecanoyl-sn-glycerol 3-phosphate + H2O ⇌ H+ + Glycerol-3-phosphate + ocdca | cytosol | 3.1.1.5 | peg_1223 or peg_1777 | -
rxn08818: Lysophospholipase L2 (2-acylglycerophosphotidate, n-C14:0) | 2-tetradecanoyl-sn-glycerol 3-phosphate + H2O ⇌ Myristic acid + H+ + Glycerol-3-phosphate | cytosol | 3.1.1.5 | peg_1223 or peg_1777 | -
rxn08817: Lysophospholipase L2 (2-acylglycerophosphotidate, n-C12:0) | 2-dodecanoyl-sn-glycerol 3-phosphate + H2O ⇌ ddca + H+ + Glycerol-3-phosphate | cytosol | 3.1.1.5 | peg_1223 or peg_1777 | -
rxn08819: Lysophospholipase L2 (2-acylglycerophosphotidate, n-C14:1) | 2-tetradec-7-enoyl-sn-glycerol 3-phosphate + H2O ⇌ tetradecenoate + H+ + Glycerol-3-phosphate | cytosol | 3.1.1.5 | peg_1223 or peg_1777 | -
rxn08840: Lysophospholipase L2 (2-acylglycerophosphoethanolamine, n-C14:1) | 2-Acyl-sn-glycero-3-phosphoethanolamine tetradec-7-enoyl + H2O ⇌ tetradecenoate + H+ + Glycerophosphoethanolamine | cytosol | 3.1.1.5 | peg_1223 or peg_1777 | -
rxn10372: Lysophospholipase L2 (2-acylglycerophosphoethanolamine, n-C18:0) | 2-Acyl-sn-glycero-3-phosphoethanolamine (n-C18:0) + H2O ⇌ ocdca_C18H35O2 + H+ + Glycerophosphoethanolamine | cytosol | - | peg_1223 or peg_1777 | -
rxn08838: Lysophospholipase L2 (2-acylglycerophosphoethanolamine, n-C12:0) | 2-Acyl-sn-glycero-3-phosphoethanolamine dodecanoyl + H2O ⇌ ddca + H+ + Glycerophosphoethanolamine | cytosol | 3.1.1.5 | peg_1223 or peg_1777 | -
rxn08839: Lysophospholipase L2 (2-acylglycerophosphoethanolamine, n-C14:0) | 2-Acyl-sn-glycero-3-phosphoethanolamine tetradecanoyl + H2O ⇌ Myristic acid + H+ + Glycerophosphoethanolamine | cytosol | 3.1.1.5 | peg_1223 or peg_1777 | -
rxn08841: Lysophospholipase L2 (2-acylglycerophosphoethanolamine, n-C16:0) | 2-Acyl-sn-glycero-3-phosphoethanolamine (n-C16:0) + H2O ⇌ Palmitate + H+ + Glycerophosphoethanolamine | cytosol | 3.1.1.5 | peg_1223 or peg_1777 | -
rxn08848: Lysophospholipase L2 (2-acylglycerophosphoglycerol, n-C16:0) | 2-Acyl-sn-glycero-3-phosphoglycerol hexadecanoyl + H2O ⇌ Palmitate + H+ + Glycerophosphoglycerol | cytosol | 3.1.1.5 | peg_1223 or peg_1777 | -
rxn08813: Lysophospholipase L1 (2-acylglycerophosphoglycerol, n-C16:0) (periplasm) | 1-Acyl-sn-glycero-3-phosphoglycerol hexadecanoyl + H2O ⇌ Palmitate + H+ + Glycerophosphoglycerol | cytosol | 3.1.1.5 | peg_1223 or peg_1777 | -
rxn08806: Lysophospholipase L1 (2-acylglycerophosphoethanolamine, n-C16:0) (periplasm) | 1-Acyl-sn-glycero-3-phosphoethanolamine hexadecanoyl + H2O ⇌ Palmitate + H+ + Glycerophosphoethanolamine | cytosol | 3.1.1.5 | peg_1223 or peg_1777 | -
rxn08843: Lysophospholipase L2 (2-acylglycerophosphoethanolamine, n-C18:0) | 2-Acyl-sn-glycero-3-phosphoethanolamine (n-C18:0) + H2O ⇌ H+ + Glycerophosphoethanolamine + ocdca | cytosol | 3.1.1.5 | peg_1223 or peg_1777 | -
rxn08842: Lysophospholipase L2 (2-acylglycerophosphoethanolamine, n-C16:1) | 2-Acyl-sn-glycero-3-phosphoethanolamine hexadec-9-enoyl + H2O ⇌ hexadecenoate + H+ + Glycerophosphoethanolamine | cytosol | 3.1.1.5 | peg_1223 or peg_1777 | -
rxn08844: Lysophospholipase L2 (2-acylglycerophosphoethanolamine, n-C18:1) | 2-Acyl-sn-glycero-3-phosphoethanolamine octadec-11-enoyl + H2O ⇌ H+ + Glycerophosphoethanolamine + octadecenoate | cytosol | 3.1.1.5 | peg_1223 or peg_1777 | -
rxn08805: Lysophospholipase L1 (2-acylglycerophosphoethanolamine, n-C14:1) (periplasm) | 1-Acyl-sn-glycero-3-phosphoethanolamine tetradec-7-enoyl + H2O ⇌ tetradecenoate + H+ + Glycerophosphoethanolamine | cytosol | 3.1.1.5 | peg_1223 or peg_1777 | -
rxn08804: Lysophospholipase L1 (2-acylglycerophosphoethanolamine, n-C14:0) (periplasm) | 1-Acyl-sn-glycero-3-phosphoethanolamine tetradecanoyl + H2O ⇌ Myristic acid + H+ + Glycerophosphoethanolamine | cytosol | 3.1.1.5 | peg_1223 or peg_1777 | -
rxn08807: Lysophospholipase L1 (2-acylglycerophosphoethanolamine, n-C16:1) (periplasm) | 1-Acyl-sn-glycero-3-phosphoethanolamine hexadec-9-enoyl + H2O ⇌ hexadecenoate + H+ + Glycerophosphoethanolamine | cytosol | 3.1.1.5 | peg_1223 or peg_1777 | -
rxn08803: Lysophospholipase L1 (2-acylglycerophosphoethanolamine, n-C12:0) (periplasm) | 1-Acyl-sn-glycero-3-phosphoethanolamine dodecanoyl + H2O ⇌ ddca + H+ + Glycerophosphoethanolamine | cytosol | 3.1.1.5 | peg_1223 or peg_1777 | -
rxn08809: Lysophospholipase L1 (2-acylglycerophosphoethanolamine, n-C18:1) (periplasm) | L-2-Lysophosphatidylethanolamine + H2O ⇌ H+ + Glycerophosphoethanolamine + octadecenoate | cytosol | 3.1.1.5 | peg_1223 or peg_1777 | -
rxn09448: fatty-acid--CoA ligase (octadecenoate) | H+ + octadecenoate + CoA + ATP → PPi + AMP + Octadecenoyl-CoA | cytosol | - | peg_208 or peg_543 | -
rxn08851: Lysophospholipase L2 (2-acylglycerophosphoglycerol, n-C18:1) | 2-Acyl-sn-glycero-3-phosphoglycerol octadec-11-enoyl + H2O ⇌ H+ + octadecenoate + Glycerophosphoglycerol | cytosol | 3.1.1.5 | peg_1223 or peg_1777 | -